One subsystem of YL2 (AGStecher/OMM12-Resource), a genome-scale metabolic model of Bifidobacterium animalis: 6 reactions and 2 genes.

- 2-Oxoglutarate + L-Leucine ⇌ L-Glutamate + 4MOP in the cytosol. L-Leucine:2-oxoglutarate aminotransferase (EC 2.6.1.42), encoded by QQQ90112_1.
- 2-Oxoglutarate + L-Valine ⇌ L-Glutamate + 3-Methyl-2-oxobutanoate in the cytosol. L-Valine:2-oxoglutarate aminotransferase (EC 2.6.1.42), encoded by QQQ90112_1.
- 2-Oxoglutarate + L-Isoleucine ⇌ L-Glutamate + 3MOP in the cytosol. L-Isoleucine:2-oxoglutarate aminotransferase (EC 2.6.1.42), encoded by QQQ90112_1.
- NAD + CoA + 3MOP → CO2 + NADH + 2-Methylbutyryl-CoA in the cytosol. (S)-3-methyl-2-oxopentanoate:NAD+ 2-oxidoreductase (CoA-methylbutanoylating) (EC 1.2.1.25), encoded by QQQ90270_1.
- NAD + CoA + 3-Methyl-2-oxobutanoate → CO2 + NADH + Isobutyryl-CoA in the cytosol. 3-methyl-2-oxobutanoate:NAD+ oxidoreductase (CoA-mehtylpropanoylating) (EC 1.2.1.25), encoded by QQQ90270_1.
- NAD + CoA + 4MOP → CO2 + NADH + Isovaleryl-CoA in the cytosol. 4-methyl-2-oxopentanoate:NAD+ oxidoreductase (CoA-mehtylpropanoylating) (EC 1.2.1.25), encoded by QQQ90270_1.

Genes: QQQ90112_1, QQQ90270_1

Subsystem: L-isoleucine degradation I